Path2Models BMID000000141044: Thiamine metabolism
Organism: Acetobacter pasteurianus (strain NBRC 3283 / LMG 1513 / CCTM 1153)
11 reactions and 17 genes.
The model assigns no subsystems; reactions are grouped by the KEGG pathway of their KEGG reaction, so a group may be only a fragment of its pathway. Arrows are two-way because the pipeline did not curate directions.

1. glycine oxidase, EC 1.4.3.19
   2-iminoacetate <-> glycine  (intracellular)
   Genes: APA01_11000
   KEGG R07463

2. L-cysteine:[ThiI] sulfurtransferase, EC 2.8.1.7
   L-cysteine zwitterion + [Enzyme]-cysteine <-> L-alanine zwitterion + [Enzyme]-S-sulfanylcysteine  (intracellular)
   Genes: APA01_16590 or APA01_26010 or APA01_26020
   KEGG R07460

3. ATP:4-amino-2-methyl-5-phosphomethylpyrimidine phosphotransferase, EC 2.7.4.7
   2-Methyl-4-amino-5-hydroxymethylpyrimidine diphosphate + ADP <-> ATP + 4-amino-2-methyl-5-phosphonatomethylpyrimidine(2-)  (intracellular)
   Genes: APA01_13250 or MetaCyc_GI0T_1327_MONOMER
   KEGG R04509

4. ATP:4-amino-5-hydroxymethyl-2-methylpyrimidine 5-phosphotransferase, EC 2.7.1.49
   H(+) + ADP + 4-amino-2-methyl-5-phosphonatomethylpyrimidine(2-) <-> ATP + 4-amino-5-hydroxymethyl-2-methylpyrimidine  (intracellular)
   Genes: APA01_13250 or MetaCyc_GI0T_1327_MONOMER
   KEGG R03471

5. R03472
   4-amino-5-hydroxymethyl-2-methylpyrimidine <-> 5-amino-1-(5-phosphonato-D-ribosyl)imidazol-3-ium  (intracellular)
   Genes: APA01_25230
   KEGG R03472

6. 2-methyl-4-amino-5-hydroxymethylpyrimidine-diphosphate:4-methyl-5-(2-phosphoethyl)-thiazole 2-methyl-4-aminopyridine-5-methenyltransferase, EC 2.5.1.3
   H(+) + 2-Methyl-4-amino-5-hydroxymethylpyrimidine diphosphate + 4-methyl-5-(2-phosphonatooxyethyl)thiazole(2-) <-> diphosphate(3-) + thiamine(1+) monophosphate(2-)  (intracellular)
   Genes: APA01_02610 or APA01_11030 or MetaCyc_GI0T_261_MONOMER or MetaCyc_GI0T_1105_MONOMER
   KEGG R03223

7. ATP:thiamin-phosphate phosphotransferase, EC 2.7.4.16
   ATP + thiamine(1+) monophosphate(2-) <-> ADP + Thiamine diphosphate  (intracellular)
   Genes: APA01_12510 or MetaCyc_GI0T_1253_MONOMER
   KEGG R00617

8. Thiamin diphosphate phosphohydrolase, EC 3.6.1.15
   H2O + Thiamine diphosphate <-> H(+) + thiamine(1+) monophosphate(2-) + phosphate  (intracellular)
   Genes: APA01_12510
   KEGG R00615

9. 1-Deoxy-D-xylulose-5-phosphate pyruvate-lyase (carboxylating), EC 2.2.1.7
   H(+) + pyruvate + D-glyceraldehyde 3-phosphate <-> CO(2) + 1-deoxy-D-xylulose 5-phosphate(2-)  (intracellular)
   Genes: APA01_03970 or APA01_14940 or MetaCyc_GI0T_397_MONOMER or MetaCyc_GI0T_1496_MONOMER
   KEGG R05636

10. 2-(2-carboxy-4-methylthiazol-5-yl)ethyl phosphate isomerase, EC 5.3.99.10
   2-(2-carboxy-4-methylthiazol-5-yl)ethyl phosphate <-> (R,Z)- 2-(2-carboxy-4-methylthiazol-5(2H)-ylidene)ethyl phosphate  (intracellular)
   KEGG R09977

11. ATP:4-methyl-5-(2-hydroxyethyl)-thiazole 2-phosphotransferase, EC 2.7.1.50
   H(+) + ADP + 4-methyl-5-(2-phosphonatooxyethyl)thiazole(2-) <-> ATP + 5-(2-hydroxyethyl)-4-methylthiazole  (intracellular)
   Genes: MetaCyc_GI0T_1105_MONOMER
   KEGG R04448